Diaphorobacter-nitroreducens (paromita98/RECONSTRUCTION-OF-GENOME-SCALE-METABOLIC-MODEL): acyl-[acyl-carrier protein] thioesterase pathway
Organism: Diaphorobacter nitroreducens
6 reactions and 4 genes.

1. Dodecanoyl-[acyl-carrier-protein] hydrolase, EC 3.1.2.21
   H2O + Dodecanoyl-ACP -> H+ + ACP + ddca  (cytosol)
   Genes: NZ_CP016278_1_1625384_1623642 or NZ_CP016278_1_1688778_1690583 or NZ_CP016278_1_2141521_2139230 or NZ_CP016278_1_3204459_3202159

2. fatty-acyl-ACP hydrolase, EC 3.1.2.14
   H2O + Decanoyl-ACP -> H+ + ACP + Decanoate  (cytosol)

3. fatty-acyl-ACP hydrolase, EC 3.1.2.14
   H2O + Myristoyl-ACP -> H+ + ACP + Myristic acid  (cytosol)

4. fatty-acyl-ACP hydrolase, EC 3.1.2.14
   H2O + Octanoyl-ACP -> H+ + ACP + octanoate  (cytosol)

5. fatty-acyl-ACP hydrolase, EC 3.1.2.14
   H2O + Octadecanoyl-ACP -> H+ + ACP + ocdca  (cytosol)

6. RXN-9548, EC 3.1.2.14
   H2O + Stearoyl-[acyl-carrier protein] -> H+ + ACP + ocdca  (cytosol)